A KEGG organism pathway
Organism: Ochotona curzoniae (black-lipped pika) (Eukaryotes > Animals > Mammals > Lagomorpha) (part 10 of 12)
The steps and any description are KEGG's general ones. This genome's genes are matched to them by orthology.

[Further reactions]
* sn-Glycerol 3-phosphate <=> Glycerone phosphate. sn-Glycerol 3-phosphate + NAD+ <=> Glycerone phosphate + NADH + H+ (R00842, EC 1.1.1.8). Catalysed by glycerol-3-phosphate dehydrogenase (NAD+): GPD1L (121145231), GPD1 (121155517).
* sn-Glycerol 3-phosphate <=> Glycerol. ATP + Glycerol <=> ADP + sn-Glycerol 3-phosphate (R00847, EC 2.7.1.30). Catalysed by glycerol kinase: GK2 (121147199), 121154626, GK (121169499).
* sn-Glycerol 3-phosphate <=> Glycerone phosphate. sn-Glycerol 3-phosphate + FAD <=> Glycerone phosphate + FADH2 (R00848, EC 1.1.5.3). Catalysed by glycerol-3-phosphate dehydrogenase: GPD2 (121150608).
* Acylglycerone phosphate <=> O-Alkylglycerone phosphate. Acylglycerone phosphate + Long-chain alcohol <=> O-Alkylglycerone phosphate + Long-chain acid anion (R04311, EC 2.5.1.26). Catalysed by alkyldihydroxyacetonephosphate synthase: AGPS (121150687).
* 1-Alkyl-2-acetyl-sn-glycerol <=> 2-Acetyl-1-alkyl-sn-glycero-3-phosphocholine. CDP-choline + 1-Alkyl-2-acetyl-sn-glycerol <=> CMP + 2-Acetyl-1-alkyl-sn-glycero-3-phosphocholine (R04321, EC 2.7.8.2). Catalysed by choline/ethanolamine phosphotransferase: CEPT1.
* 2-Acetyl-1-alkyl-sn-glycero-3-phosphocholine <=> 1-Organyl-2-lyso-sn-glycero-3-phosphocholine. Acetyl-CoA + 1-Organyl-2-lyso-sn-glycero-3-phosphocholine <=> CoA + 2-Acetyl-1-alkyl-sn-glycero-3-phosphocholine (R03437, EC 2.3.1.67). Catalysed by lysophosphatidylcholine acyltransferase / lyso-PAF acetyltransferase: LPCAT1 (121154418), LPCAT2 (121158079); lysophospholipid acyltransferase: LPCAT4 (121149113).
* 1-Organyl-2-lyso-sn-glycero-3-phosphocholine <=> 1-Radyl-2-acyl-sn-glycero-3-phosphocholine. Acyl-CoA + 1-Organyl-2-lyso-sn-glycero-3-phosphocholine <=> CoA + 1-Radyl-2-acyl-sn-glycero-3-phosphocholine (R03438, EC 2.3.1.23). Catalysed by lysophosphatidylcholine acyltransferase / lyso-PAF acetyltransferase: LPCAT1, LPCAT2.
* 1-Organyl-2-lyso-sn-glycero-3-phosphocholine <=> 1-Radyl-2-acyl-sn-glycero-3-phosphocholine. 1-Radyl-2-acyl-sn-glycero-3-phosphocholine + H2O <=> 1-Organyl-2-lyso-sn-glycero-3-phosphocholine + Carboxylate (R07387, EC 3.1.1.4). Catalysed by secretory phospholipase A2: PLA2G12A, PLA2G10, PLA2G12B, 121161323, 121161324, PLA2G2E, 121161386, PLA2G5, PLA2G2F, PLA2G2C, PLA2G2D, PLA2G3, PLA2G1B; phospholipase B1, membrane-associated: PLB1, 121166264; cytosolic phospholipase A2: PLA2G4D, 121148749, PLA2G4E, PLA2G4F, PLA2G4C, PLA2G4A, 121168189, 121168193, 121168201, 121168202; calcium-independent phospholipase A2: PLA2G6; HRAS-like suppressor 3: 121150109, 121150305.
* 2-Acetyl-1-alkyl-sn-glycero-3-phosphocholine <=> 1-Organyl-2-lyso-sn-glycero-3-phosphocholine. 2-Acetyl-1-alkyl-sn-glycero-3-phosphocholine + H2O <=> 1-Organyl-2-lyso-sn-glycero-3-phosphocholine + Acetate (R04452, EC 3.1.1.47). Catalysed by platelet-activating factor acetylhydrolase: PAFAH2 (121156057), PLA2G7 (121158638); platelet-activating factor acetylhydrolase IB subunit alpha: PAFAH1B1 (121170273); platelet-activating factor acetylhydrolase IB subunit beta/gamma: PAFAH1B3 (121153839), PAFAH1B2 (121154135).
* 1,2-Diacyl-sn-glycerol <=> Phosphatidate. ATP + 1,2-Diacyl-sn-glycerol <=> ADP + Phosphatidate (R02240, EC 2.7.1.107). Catalysed by diacylglycerol kinase (ATP): DGKB (121145647), DGKD (121151111), DGKZ (121156449), DGKA (121159007), DGKH (121163666), DGKE (121169868), DGKK (121170405), DGKI (121170748), DGKG (121171173).
* cis-4-Hydroxy-D-proline <=> 1-Pyrroline-4-hydroxy-2-carboxylate. cis-4-Hydroxy-D-proline + Oxygen <=> 1-Pyrroline-4-hydroxy-2-carboxylate + Hydrogen peroxide (R04221, EC 1.4.3.3). Catalysed by D-amino-acid oxidase: DAO.
* 3-(Methylthio)propanoate <=> 1,2-Dihydroxy-5-(methylthio)pent-1-en-3-one. 1,2-Dihydroxy-5-(methylthio)pent-1-en-3-one + Oxygen <=> 3-(Methylthio)propanoate + Formate + CO (R07363, EC 1.13.11.53). Catalysed by 1,2-dihydroxy-3-keto-5-methylthiopentene dioxygenase: ADI1.
* Ethylene oxide <=> Ethylene glycol. Ethylene oxide + H2O <=> Ethylene glycol (R05842, EC 3.3.2.10). Catalysed by soluble epoxide hydrolase / lipid-phosphate phosphatase: EPHX2 (121146521).
* Phytic acid <=> 1-Diphosinositol pentakisphosphate. ATP + Phytic acid <=> ADP + 1-Diphosinositol pentakisphosphate (R05799, EC 2.7.4.24). Catalysed by inositol-hexakisphosphate/diphosphoinositol-pentakisphosphate 1-kinase: PPIP5K1 (121149476), PPIP5K2 (121160353).
* 1-Diphosinositol pentakisphosphate <=> 1D-myo-Inositol 1,5-bis(diphosphate) 2,3,4,6-tetrakisphosphate. ATP + 1-Diphosinositol pentakisphosphate <=> ADP + 1D-myo-Inositol 1,5-bis(diphosphate) 2,3,4,6-tetrakisphosphate (R10548, EC 2.7.4.21). Catalysed by inositol-hexakisphosphate 5-kinase: IP6K3 (121158327), IP6K2 (121165683), IP6K1 (121165711).
* Phytic acid <=> 5-PP-InsP5. ATP + Phytic acid <=> ADP + 5-PP-InsP5 (R09087, EC 2.7.4.21). Catalysed by inositol-hexakisphosphate 5-kinase: IP6K3, IP6K2, IP6K1.
* 5-PP-InsP5 <=> 1D-myo-Inositol 1,5-bis(diphosphate) 2,3,4,6-tetrakisphosphate. ATP + 5-PP-InsP5 <=> ADP + 1D-myo-Inositol 1,5-bis(diphosphate) 2,3,4,6-tetrakisphosphate (R08964, EC 2.7.4.24). Catalysed by inositol-hexakisphosphate/diphosphoinositol-pentakisphosphate 1-kinase: PPIP5K1, PPIP5K2.
* Calcidiol <=> Secalciferol. Calcidiol + 2 Reduced adrenal ferredoxin + 2 H+ + Oxygen <=> Secalciferol + 2 Oxidized adrenal ferredoxin + H2O (R09516, EC 1.14.15.16). Catalysed by vitamin D3 24-hydroxylase: 121157058.
* Calcitriol <=> Calcitetrol. Calcitriol + 2 Reduced adrenal ferredoxin + 2 H+ + Oxygen <=> Calcitetrol + 2 Oxidized adrenal ferredoxin + H2O (R09515, EC 1.14.15.16). Catalysed by vitamin D3 24-hydroxylase: 121157058.
* 1-Acylglycerol <=> 1-Acyl-sn-glycerol 3-phosphate. ATP + 1-Acylglycerol <=> ADP + 1-Acyl-sn-glycerol 3-phosphate (R02757, EC 2.7.1.94). Catalysed by acylglycerol kinase: AGK (121170907).
* 1-Acylglycerol <=> 1,2-Diacyl-sn-glycerol. Acyl-CoA + 1-Acylglycerol <=> CoA + 1,2-Diacyl-sn-glycerol (R03755, EC 2.3.1.22). Catalysed by 2-acylglycerol O-acyltransferase 3: 121151845, 121151846; 2-acylglycerol O-acyltransferase 2: MOGAT2 (121145493); 2-acylglycerol O-acyltransferase 1: MOGAT1 (121158178).
* 1-Acylglycerol <=> 1,2-Diacyl-sn-glycerol. 2,3-Dehydroacyl-CoA + 1-Acylglycerol <=> CoA + 1,2-Diacyl-sn-glycerol (R03756, EC 2.3.1.22). Catalysed by 2-acylglycerol O-acyltransferase 3: 121151845, 121151846; 2-acylglycerol O-acyltransferase 2: MOGAT2; 2-acylglycerol O-acyltransferase 1: MOGAT1.
* Lactosylceramide <=> Globotriaosylceramide. H2O + Globotriaosylceramide <=> D-Galactose + Lactosylceramide (R05961, EC 3.2.1.22). Catalysed by alpha-galactosidase: GLA.
* Globotriaosylceramide <=> Globoside. H2O + Globoside <=> N-Acetyl-D-galactosamine + Globotriaosylceramide (R05963, EC 3.2.1.52). Catalysed by hexosaminidase: HEXA, HEXB.
* Globoside <=> Galactosylgloboside. UDP-D-galactose + Globoside <=> UDP + Galactosylgloboside (R05964, EC 2.4.1.-). Catalysed by beta-1,3-galactosyltransferase 5: B3GALT5.
* Galactosylgloboside <=> Monosialylgalactosylgloboside. CMP-N-acetylneuraminate + Galactosylgloboside <=> CMP + Monosialylgalactosylgloboside (R05967, EC 2.4.3.2). Catalysed by beta-galactoside alpha-2,3-sialyltransferase (sialyltransferase 4A): ST3GAL1; beta-galactoside alpha-2,3-sialyltransferase (sialyltransferase 4B): ST3GAL2.
* Monosialylgalactosylgloboside <=> V3(NeuAc)2-Gb5Cer. Monosialylgalactosylgloboside + CMP-N-acetylneuraminate <=> V3(NeuAc)2-Gb5Cer + CMP (R13175, EC 2.4.3.8). Catalysed by alpha-N-acetylneuraminate alpha-2,8-sialyltransferase (sialyltransferase 8A): ST8SIA1.
* Globoside <=> IV4-alpha-Gal-Gb4Cer. UDP-D-galactose + Globoside <=> UDP + IV4-alpha-Gal-Gb4Cer (R11376, EC 2.4.1.228). Catalysed by lactosylceramide 4-alpha-galactosyltransferase: A4GALT.
* IV4-alpha-Gal-Gb4Cer <=> NORint. UDP-N-acetyl-D-galactosamine + IV4-alpha-Gal-Gb4Cer <=> UDP + NORint (R11379, EC 2.4.1.79). Catalysed by galactosylgalactosylglucosylceramide beta-D-acetylgalactosaminyltransferase: B3GALNT1.
* NORint <=> NOR2 antigen. UDP-D-galactose + NORint <=> UDP + NOR2 antigen (R11377, EC 2.4.1.228). Catalysed by lactosylceramide 4-alpha-galactosyltransferase: A4GALT.
* Lactosylceramide <=> iGb3-Cer. UDP-D-galactose + Lactosylceramide <=> UDP + iGb3-Cer (R11320, EC 2.4.1.87). Catalysed by alpha-1,3-galactosyltransferase 2: A3GALT2 (121152346).
* GM3 <=> GM2. UDP-N-acetyl-D-galactosamine + GM3 <=> UDP + GM2 (R05939, EC 2.4.1.92). Catalysed by (N-Acetylneuraminyl)-galactosylglucosylceramide N-acetylgalactosaminyltransferase: B4GALNT1 (121162929).
* GM2 <=> GM1. UDP-D-galactose + GM2 <=> UDP + GM1 (R05941, EC 2.4.1.62). Catalysed by ganglioside galactosyltransferase: B3GALT4 (121158481).
* GM1 <=> GD1a. CMP-N-acetylneuraminate + GM1 <=> CMP + GD1a (R05942, EC 2.4.3.2). Catalysed by beta-galactoside alpha-2,3-sialyltransferase (sialyltransferase 4A): ST3GAL1; beta-galactoside alpha-2,3-sialyltransferase (sialyltransferase 4B): ST3GAL2.
* GD1a <=> GT1a. CMP-N-acetylneuraminate + GD1a <=> CMP + GT1a (R05943, EC 2.4.3.-). Catalysed by alpha-N-acetyl-neuraminate alpha-2,8-sialyltransferase (sialyltransferase 8E): ST8SIA5.
* GM2 <=> GM1. GM1 + H2O <=> GM2 + D-Galactose (R06010, EC 3.2.1.23). Catalysed by beta-galactosidase: GLB1.
* GM3 <=> GM2. GM2 + H2O <=> GM3 + N-Acetyl-D-galactosamine (R06004, EC 3.2.1.52). Catalysed by hexosaminidase: HEXA, HEXB.
* GD3 <=> GD2. UDP-N-acetyl-D-galactosamine + GD3 <=> UDP + GD2 (R05946, EC 2.4.1.92). Catalysed by (N-Acetylneuraminyl)-galactosylglucosylceramide N-acetylgalactosaminyltransferase: B4GALNT1.
* GD2 <=> GD1b. UDP-D-galactose + GD2 <=> UDP + GD1b (R05948, EC 2.4.1.62). Catalysed by ganglioside galactosyltransferase: B3GALT4.
* GD1b <=> GT1b. CMP-N-acetylneuraminate + GD1b <=> CMP + GT1b (R05949, EC 2.4.3.2). Catalysed by beta-galactoside alpha-2,3-sialyltransferase (sialyltransferase 4A): ST3GAL1; beta-galactoside alpha-2,3-sialyltransferase (sialyltransferase 4B): ST3GAL2.
* GT1b <=> GQ1b. CMP-N-acetylneuraminate + GT1b <=> CMP + GQ1b (R05950, EC 2.4.99.-). Catalysed by alpha-N-acetyl-neuraminate alpha-2,8-sialyltransferase (sialyltransferase 8E): ST8SIA5.
* GT3 <=> GT2. UDP-N-acetyl-D-galactosamine + GT3 <=> UDP + GT2 (R05952, EC 2.4.1.92). Catalysed by (N-Acetylneuraminyl)-galactosylglucosylceramide N-acetylgalactosaminyltransferase: B4GALNT1.
* GT2 <=> GT1c. UDP-D-galactose + GT2 <=> UDP + GT1c (R05953, EC 2.4.1.62). Catalysed by ganglioside galactosyltransferase: B3GALT4.
* Choline phosphate <=> Choline. Choline phosphate + H2O <=> Choline + Orthophosphate (R06871, EC 3.1.3.75). Catalysed by phosphoethanolamine/phosphocholine phosphatase: PHOSPHO1 (121170527).
* Phosphatidylethanolamine <=> Phosphatidate. Phosphatidylethanolamine + H2O <=> Ethanolamine + Phosphatidate (R02051, EC 3.1.4.4). Catalysed by phospholipase D1/2: PLD2, PLD1; phospholipase D3/4: PLD3.
* Phosphatidylethanolamine <=> Phosphatidylserine. Phosphatidylethanolamine + L-Serine <=> Phosphatidylserine + Ethanolamine (R07376, EC 2.7.8.29). Catalysed by phosphatidylserine synthase 2: PTDSS2 (121150238).
* CDP-diacylglycerol <=> Phosphatidylglycerophosphate. CDP-diacylglycerol + sn-Glycerol 3-phosphate <=> CMP + Phosphatidylglycerophosphate (R01801, EC 2.7.8.5). Catalysed by CDP-diacylglycerol---glycerol-3-phosphate 3-phosphatidyltransferase: PGS1 (121162657).
* CDP-diacylglycerol + Phosphatidylglycerol <=> Cardiolipin. Phosphatidylglycerol + CDP-diacylglycerol <=> Cardiolipin + CMP (R02030, EC 2.7.8.41). Catalysed by cardiolipin synthase (CMP-forming): CRLS1 (121157018).
* D-Glucose 6-phosphate <=> D-Glucose. ATP + D-Glucose <=> ADP + D-Glucose 6-phosphate (R00299, EC 2.7.1.1, 2.7.1.2). Catalysed by hexokinase: HK3, HK1, HKDC1, HK2; glucokinase: GCK.
* D-Glucose 6-phosphate <=> D-Fructose 6-phosphate (R00771, EC 5.3.1.9). Catalysed by glucose-6-phosphate isomerase: GPI.
* D-Glucose 6-phosphate <=> 1D-myo-Inositol 3-phosphate (R07324, EC 5.5.1.4). Catalysed by myo-inositol-1-phosphate synthase: ISYNA1 (121163314).
* D-Ornithine <=> 5-Amino-2-oxopentanoic acid. D-Ornithine + H2O + Oxygen <=> 5-Amino-2-oxopentanoic acid + Ammonia + Hydrogen peroxide (R02457, EC 1.4.3.3). Catalysed by D-amino-acid oxidase: DAO.
* Lactosylceramide <=> Glucosylceramide. Lactosylceramide + H2O <=> Glucosylceramide + D-Galactose (R03355, EC 3.2.1.23). Catalysed by beta-galactosidase: GLB1.
* Lactosylceramide <=> GA2. UDP-N-acetyl-D-galactosamine + Lactosylceramide <=> UDP + GA2 (R05938, EC 2.4.1.92). Catalysed by (N-Acetylneuraminyl)-galactosylglucosylceramide N-acetylgalactosaminyltransferase: B4GALNT1.
* GA2 <=> Asialo-GM1. UDP-D-galactose + GA2 <=> UDP + Asialo-GM1 (R05956, EC 2.4.1.62). Catalysed by ganglioside galactosyltransferase: B3GALT4.
* Asialo-GM1 <=> GM1b. CMP-N-acetylneuraminate + Asialo-GM1 <=> CMP + GM1b (R05957, EC 2.4.3.2). Catalysed by beta-galactoside alpha-2,3-sialyltransferase (sialyltransferase 4A): ST3GAL1; beta-galactoside alpha-2,3-sialyltransferase (sialyltransferase 4B): ST3GAL2.
* GM1b <=> GD1c. CMP-N-acetylneuraminate + GM1b <=> CMP + GD1c (R05958). Catalysed by alpha-N-acetyl-neuraminate alpha-2,8-sialyltransferase (sialyltransferase 8E): ST8SIA5.
* Lactosylceramide <=> Lactosylceramide sulfate. 3'-Phosphoadenylyl sulfate + Lactosylceramide <=> Adenosine 3',5'-bisphosphate + Lactosylceramide sulfate (R12960, EC 2.8.2.11). Catalysed by galactosylceramide sulfotransferase: GAL3ST1.
* Lactosylceramide sulfate <=> Gangliotriaosylceramide-II3 sulfate. UDP-N-acetyl-D-galactosamine + Lactosylceramide sulfate <=> UDP + Gangliotriaosylceramide-II3 sulfate (R12962, EC 2.4.1.92). Catalysed by (N-Acetylneuraminyl)-galactosylglucosylceramide N-acetylgalactosaminyltransferase: B4GALNT1.
* Lactosylceramide sulfate <=> Gangliotriaosylceramide-II3 sulfate. Gangliotriaosylceramide-II3 sulfate + H2O <=> Lactosylceramide sulfate + N-Acetyl-D-galactosamine (R12963, EC 3.2.1.52). Catalysed by hexosaminidase: HEXA, HEXB.
* Lactosylceramide <=> Lactosylceramide sulfate. Lactosylceramide sulfate + H2O <=> Lactosylceramide + Sulfate (R12961, EC 3.1.6.8). Catalysed by arylsulfatase A: ARSA.
* Glutathione <=> Cys-Gly. Glutathione + H2O <=> Cys-Gly + L-Glutamate (R00494, EC 3.4.19.13). Catalysed by gamma-glutamyltranspeptidase / glutathione hydrolase: GGT7 (121157389), GGT6 (121170270); gamma-glutamyltranspeptidase / glutathione hydrolase / leukotriene-C4 hydrolase: GGT5 (121171995), 121172075.
* Cys-Gly <=> Glycine + L-Cysteine. Cys-Gly + H2O <=> L-Cysteine + Glycine (R00899, EC 3.4.11.1, 3.4.11.2). Catalysed by aminopeptidase N: 121148807, 121148838, 121156631, 121168255, 121168256; cytosol aminopeptidase: LAP3 (121146533).
* Glutathione <=> (5-L-Glutamyl)-L-amino acid. Glutathione + L-Amino acid <=> Cys-Gly + (5-L-Glutamyl)-L-amino acid (R01262, EC 2.3.2.2). Catalysed by gamma-glutamyltranspeptidase / glutathione hydrolase: GGT7, GGT6; gamma-glutamyltranspeptidase / glutathione hydrolase / leukotriene-C4 hydrolase: GGT5, 121172075.
* (5-L-Glutamyl)-L-amino acid <=> 5-Oxoproline. (5-L-Glutamyl)-L-amino acid <=> 5-Oxoproline + L-Amino acid (R03749, EC 4.3.2.9). Catalysed by gamma-glutamylcyclotransferase: GGCT.
* Glutathione <=> R-S-Glutathione. RX + Glutathione <=> Halide + R-S-Glutathione (R03522, EC 2.5.1.18). Catalysed by prostaglandin-H2 D-isomerase / glutathione transferase: HPGDS (121147481), 121166315; glutathione S-transferase P: GSTP1 (121150042); glutathione transferase: LANCL1 (121159447).
* R-S-Glutathione <=> R-S-Cysteinylglycine. R-S-Glutathione + H2O <=> R-S-Cysteinylglycine + L-Glutamate (R03916, EC 2.3.2.2). Catalysed by gamma-glutamyltranspeptidase / glutathione hydrolase: GGT7, GGT6; gamma-glutamyltranspeptidase / glutathione hydrolase / leukotriene-C4 hydrolase: GGT5, 121172075.
* R-S-Cysteinylglycine <=> S-Substituted L-cysteine. R-S-Cysteinylglycine + H2O <=> S-Substituted L-cysteine + Glycine (R04951, EC 3.4.11.1, 3.4.11.2). Catalysed by aminopeptidase N: 121148807, 121148838, 121156631, 121168255, 121168256; cytosol aminopeptidase: LAP3.
* Glutathione disulfide <=> Glutathione. 2 Glutathione + NADP+ <=> Glutathione disulfide + NADPH + H+ (R00115, EC 1.8.1.7). Catalysed by glutathione reductase (NADPH): GSR (121165551).
* Glutathione <=> 5-Oxoproline + Cys-Gly. Glutathione <=> Cys-Gly + 5-Oxoproline (R11861, EC 4.3.2.7). Catalysed by glutathione-specific gamma-glutamylcyclotransferase: CHAC1 (121148924), CHAC2 (121165190).
* Glutathione disulfide <=> Glutathione. Hydrogen peroxide + 2 Glutathione <=> Glutathione disulfide + 2 H2O (R00274, EC 1.11.1.9). Catalysed by glutathione peroxidase: GPX1 (121165702).
* Glutathione disulfide <=> Glutathione. Insulin + 2 Glutathione <=> Reduced insulin + Glutathione disulfide (R02824, EC 1.8.4.2). Catalysed by protein-disulfide reductase (glutathione): TXNDC12 (121155281).
* Glutathione disulfide <=> Glutathione. Protein dithiol + Glutathione disulfide <=> Protein disulfide + 2 Glutathione (R03915, EC 1.8.4.2). Catalysed by protein-disulfide reductase (glutathione): TXNDC12.
* Glutathione disulfide <=> Glutathione. 2 Glutathione + ROOH <=> Glutathione disulfide + H2O + ROH (R12578, EC 1.11.1.27). Catalysed by peroxiredoxin 6: PRDX6, 121160981.
* Lc4Cer <=> 3'-isoLM1. CMP-N-acetylneuraminate + Lc4Cer <=> CMP + 3'-isoLM1 (R06153, EC 2.4.3.6). Catalysed by N-acetyllactosaminide alpha-2,3-sialyltransferase (sialyltransferase 6): ST3GAL3 (121152317); beta-galactoside alpha-2,3-sialyltransferase (sialyltransferase 4C): ST3GAL4 (121164546).
* 3'-isoLM1 <=> Fuc-3'-isoLM1. GDP-L-fucose + 3'-isoLM1 <=> GDP + Fuc-3'-isoLM1 (R06165, EC 2.4.1.65). Catalysed by galactoside 3(4)-fucosyltransferase 3: 121163356.
* Lc4Cer <=> IV2Fuc-Lc4Cer. GDP-L-fucose + Lc4Cer <=> GDP + IV2Fuc-Lc4Cer (R06156, EC 2.4.1.69). Catalysed by galactoside 2-L-fucosyltransferase 1/2: FUT1 (121154847), 121155018, 121155117.
* IV2Fuc-Lc4Cer <=> IV2Fuc,III4Fuc-Lc4Cer. GDP-L-fucose + IV2Fuc-Lc4Cer <=> GDP + IV2Fuc,III4Fuc-Lc4Cer (R06163, EC 2.4.1.65). Catalysed by galactoside 3(4)-fucosyltransferase 3: 121163356.
* IV2Fuc-Lc4Cer <=> Type IB glycolipid. UDP-D-galactose + IV2Fuc-Lc4Cer <=> UDP + Type IB glycolipid (R06168, EC 2.4.1.37). Catalysed by histo-blood group ABO system transferase: 121144566, 121144827, 121167546, 121169933.
* Type IB glycolipid <=> BLeb glycolipid. GDP-L-fucose + Type IB glycolipid <=> GDP + BLeb glycolipid (R06164, EC 2.4.1.65). Catalysed by galactoside 3(4)-fucosyltransferase 3: 121163356.
* Lc4Cer <=> (Gal)3 (Glc)1 (GlcNAc)1 (Cer)1. UDP-D-galactose + Lc4Cer <=> UDP + G00038 (R06169, EC 2.4.1.87). Catalysed by N-acetyllactosaminide 3-alpha-galactosyltransferase: GGTA1 (121144646).
* (Gal)3 (Glc)1 (GlcNAc)1 (Cer)1 <=> Type IB glycolipid. GDP-L-fucose + G00038 <=> GDP + Type IB glycolipid (R06170, EC 2.4.1.69). Catalysed by galactoside 2-L-fucosyltransferase 1/2: FUT1, 121155018, 121155117.
* Paragloboside <=> nLc5Cer. UDP-N-acetyl-D-glucosamine + Paragloboside <=> UDP + nLc5Cer (R05975, EC 2.4.1.149). Catalysed by N-acetyllactosaminide beta-1,3-N-acetylglucosaminyltransferase: B3GNT2 (121165005).
* nLc5Cer <=> nLc6Cer. UDP-D-galactose + nLc5Cer <=> UDP + nLc6Cer (R06033, EC 2.4.1.-). Catalysed by beta-1,4-galactosyltransferase 1: B4GALT1; beta-1,4-galactosyltransferase 3: B4GALT3; beta-1,4-galactosyltransferase 4: B4GALT4.
* nLc6Cer <=> (Gal)3 (Glc)1 (GlcNAc)3 (Cer)1. UDP-N-acetyl-D-glucosamine + nLc6Cer <=> UDP + G00077 (R06189, EC 2.4.1.150). Catalysed by N-acetyllactosaminide beta-1,6-N-acetylglucosaminyltransferase: 121158983, 121159086.
* Paragloboside <=> IV3Gala-nLc4-Cer. UDP-D-galactose + Paragloboside <=> UDP + IV3Gala-nLc4-Cer (R05978, EC 2.4.1.87). Catalysed by N-acetyllactosaminide 3-alpha-galactosyltransferase: GGTA1.
* IV3Gala-nLc4-Cer <=> Type II B antigen. GDP-L-fucose + IV3Gala-nLc4-Cer <=> GDP + Type II B antigen (R06027, EC 2.4.1.-). Catalysed by galactoside 2-L-fucosyltransferase 1/2: FUT1, 121155018, 121155117.
* Type II B antigen <=> III3,IV2Fuca,IV3Gala-nLc4-Cer. Type II B antigen + GDP-L-fucose <=> III3,IV2Fuca,IV3Gala-nLc4-Cer + GDP (R13174, EC 2.4.1.65). Catalysed by galactoside 3(4)-fucosyltransferase 3: 121163356.
* Paragloboside <=> IV2Fuc-nLc4Cer. GDP-L-fucose + Paragloboside <=> GDP + IV2Fuc-nLc4Cer (R06024, EC 2.4.1.69). Catalysed by galactoside 2-L-fucosyltransferase 1/2: FUT1, 121155018, 121155117.
* IV2Fuc-nLc4Cer <=> Type II B antigen. UDP-D-galactose + IV2Fuc-nLc4Cer <=> UDP + Type II B antigen (R06029, EC 2.4.1.37). Catalysed by histo-blood group ABO system transferase: 121144566, 121144827, 121167546, 121169933.
* IV2Fuc-nLc4Cer <=> III3,IV2Fuc-nLc4Cer. GDP-L-fucose + IV2Fuc-nLc4Cer <=> GDP + III3,IV2Fuc-nLc4Cer (R06095, EC 2.4.1.152, 2.4.1.65). Catalysed by galactoside 3(4)-fucosyltransferase 3: 121163356; 4-galactosyl-N-acetylglucosaminide 3-alpha-L-fucosyltransferase: FUT9 (121158389), 121167135.
* Paragloboside <=> III3Fuc-nLc4Cer. GDP-L-fucose + Paragloboside <=> GDP + III3Fuc-nLc4Cer (R06025, EC 2.4.1.152, 2.4.1.65). Catalysed by galactoside 3(4)-fucosyltransferase 3: 121163356; 4-galactosyl-N-acetylglucosaminide 3-alpha-L-fucosyltransferase: FUT9, 121167135.
* Paragloboside <=> IV4Gala-nLc4-Cer. UDP-D-galactose + Paragloboside <=> UDP + IV4Gala-nLc4-Cer (R11375, EC 2.4.1.228). Catalysed by lactosylceramide 4-alpha-galactosyltransferase: A4GALT.
* Paragloboside <=> PX2. UDP-N-acetyl-D-galactosamine + Paragloboside <=> UDP + PX2 (R11378, EC 2.4.1.79). Catalysed by galactosylgalactosylglucosylceramide beta-D-acetylgalactosaminyltransferase: B3GALNT1.
* L-Fucose <=> L-Fucono-1,5-lactone. L-Fucose + NAD+ <=> L-Fucono-1,5-lactone + NADH + H+ (R08926, EC 1.1.1.122). Catalysed by D-threo-aldose 1-dehydrogenase: HSD17B14.
* Dolichyl diphosphate <=> Dolichyl phosphate. Dolichyl diphosphate + H2O <=> Dolichyl phosphate + Orthophosphate (R01004, EC 3.6.1.43). Catalysed by dolichyldiphosphatase: DOLPP1 (121172481).
* Peptide <=> L-Proline. Peptide + H2O <=> L-Proline + Peptide (R00135, EC 3.4.11.5). Catalysed by cytosol aminopeptidase: LAP3.
* Pyridoxal <=> Pyridoxal phosphate. Pyridoxal phosphate + H2O <=> Pyridoxal + Orthophosphate (R00173, EC 3.1.3.74). Catalysed by pyridoxal phosphatase: PDXP; pyridoxal phosphate phosphatase PHOSPHO2: PHOSPHO2, 121168145.
* P1,P3-Bis(5'-adenosyl) triphosphate <=> ADP. P1,P3-Bis(5'-adenosyl) triphosphate + H2O <=> ADP + AMP (R00187, EC 3.6.1.29). Catalysed by bis(5'-adenosyl)-triphosphatase: FHIT (121165819); ectonucleotide pyrophosphatase/phosphodiesterase family member 4: ENPP4 (121158630).
* 4-Hydroxy-2-oxoglutarate <=> Glyoxylate. 4-Hydroxy-2-oxoglutarate <=> Pyruvate + Glyoxylate (R00470, EC 4.1.3.16). Catalysed by 4-hydroxy-2-oxoglutarate aldolase: HOGA1.
* L-Asparagine <=> L-Aspartate. L-Asparagine + H2O <=> L-Aspartate + Ammonia (R00485, EC 3.5.1.1). Catalysed by L-asparaginase / beta-aspartyl-peptidase: ASRGL1 (121157634).
* L-Asparagine <=> L-Aspartate. ATP + L-Aspartate + L-Glutamine + H2O <=> AMP + Diphosphate + L-Asparagine + L-Glutamate (R00578, EC 6.3.5.4). Catalysed by asparagine synthase (glutamine-hydrolysing): ASNS (121145820).
* ITP <=> IDP. ITP + H2O <=> IDP + Orthophosphate (R00719, EC 3.6.1.5). Catalysed by apyrase: ENTPD8, ENTPD1, ENTPD3.
* IDP <=> IMP. IDP + H2O <=> IMP + Orthophosphate (R00961, EC 3.6.1.5, 3.6.1.6, 3.6.1.64). Catalysed by apyrase: ENTPD8, ENTPD1, ENTPD3; ectonucleoside triphosphate diphosphohydrolase 5/6: ENTPD5, ENTPD6; soluble calcium-activated nucleotidase 1: CANT1; ectonucleoside triphosphate diphosphohydrolase 4: ENTPD4; U8 snoRNA-decapping enzyme: 121144608, 121172037.
* ITP <=> IMP. ITP + H2O <=> IMP + Diphosphate (R00720, EC 3.6.1.66). Catalysed by XTP/dITP diphosphohydrolase: ITPA.
* ITP <=> IDP. ATP + IDP <=> ADP + ITP (R00722, EC 2.7.4.6). Catalysed by nucleoside-diphosphate kinase: 121144624, 121151791, NME4, NME7, NME6, 121167822, 121169885, 121169886.
* Ethanol <=> Acetaldehyde. Ethanol + NADP+ <=> Acetaldehyde + NADPH + H+ (R00746, EC 1.1.1.2). Catalysed by alcohol dehydrogenase (NADP+): 121154746, 121154747, 121154748.
* Ethanol <=> Acetaldehyde. Ethanol + NAD+ <=> Acetaldehyde + NADH + H+ (R00754, EC 1.1.1.1). Catalysed by S-(hydroxymethyl)glutathione dehydrogenase / alcohol dehydrogenase: ADH5.
* D-Sorbitol <=> D-Fructose. D-Sorbitol + NAD+ <=> D-Fructose + NADH + H+ (R00875, EC 1.1.1.14). Catalysed by L-iditol 2-dehydrogenase: SORD.
* beta-Alanyl-L-arginine <=> beta-Alanine. ATP + L-Arginine + beta-Alanine <=> ADP + Orthophosphate + beta-Alanyl-L-arginine (R00912, EC 6.3.2.11). Catalysed by carnosine synthase: CARNS1.
* P1,P4-Bis(5'-uridyl) tetraphosphate <=> UTP. P1,P4-Bis(5'-uridyl) tetraphosphate + H2O <=> UTP + UMP (R00969, EC 3.6.1.17). Catalysed by bis(5'-nucleosidyl)-tetraphosphatase: NUDT2.
* Dolichyl phosphate D-mannose <=> GDP-mannose + Dolichyl phosphate. GDP-mannose + Dolichyl phosphate <=> GDP + Dolichyl phosphate D-mannose (R01009, EC 2.4.1.83). Catalysed by dolichol phosphate-mannose biosynthesis regulatory protein: DPM2; dolichol-phosphate mannosyltransferase subunit 3: DPM3 (121168540).
* D-Ribose <=> D-Ribose 5-phosphate. ATP + D-Ribose <=> ADP + D-Ribose 5-phosphate (R01051, EC 2.7.1.15). Catalysed by ribokinase: RBKS (121164771), 121166282.
* ADP-ribose <=> D-Ribose 5-phosphate. ADP-ribose + H2O <=> AMP + D-Ribose 5-phosphate (R01054, EC 3.6.1.13, 3.6.1.53). Catalysed by manganese-dependent ADP-ribose/CDP-alcohol diphosphatase: ADPRM (121170080); ADP-ribose diphosphatase / 8-oxo-dGDP phosphatase / ADP-D-ribose pyrophosphorylase: NUDT5 (121148140); ADP-ribose diphosphatase: NUDT9 (121146982).
* Histamine <=> L-Histidine. L-Histidine <=> Histamine + CO2 (R01167, EC 4.1.1.22). Catalysed by histidine decarboxylase: HDC (121149221).
* P1,P4-Bis(5'-guanosyl) tetraphosphate <=> GTP. P1,P4-Bis(5'-guanosyl) tetraphosphate + H2O <=> GTP + GMP (R01232, EC 3.6.1.17). Catalysed by bis(5'-nucleosidyl)-tetraphosphatase: NUDT2.
* 2-Oxosuccinamate <=> Oxaloacetate. 2-Oxosuccinamate + H2O <=> Oxaloacetate + Ammonia (R00348, EC 3.5.1.3). Catalysed by omega-amidase: NIT2.
* Acyl-[acyl-carrier protein] <=> trans-2,3-Dehydroacyl-[acyl-carrier protein]. Acyl-[acyl-carrier protein] + NADP+ <=> trans-2,3-Dehydroacyl-[acyl-carrier protein] + NADPH + H+ (R01404, EC 1.3.1.-). Catalysed by fatty acid synthase, animal type: FASN; mitochondrial enoyl-[acyl-carrier protein] reductase / trans-2-enoyl-CoA reductase: MECR.
* D-Xylose <=> D-Xylonolactone. D-Xylose + NADP+ <=> D-Xylonolactone + NADPH + H+ (R01430, EC 1.1.1.179). Catalysed by dihydrodiol dehydrogenase / D-xylose 1-dehydrogenase (NADP): DHDH (121155120).
* D-Xylose <=> Xylitol. Xylitol + NADP+ <=> D-Xylose + NADPH + H+ (R01431, EC 1.1.1.21). Catalysed by aldehyde reductase: 121161192.
* Cob(I)alamin <=> Cobamide coenzyme. ATP + Cob(I)alamin <=> Triphosphate + Cobamide coenzyme (R01492, EC 2.5.1.17). Catalysed by cob(I)alamin adenosyltransferase: MMAB.
* Deoxycytidine <=> dCMP. dCMP + H2O <=> Deoxycytidine + Orthophosphate (R01664, EC 3.1.3.5, 3.1.3.89). Catalysed by 5'-nucleotidase: NT5C1A, NT5M, 121154673, NT5C, NT5C2, NT5C1B, NT5DC4; 5'-deoxynucleotidase: HDDC2; 5'-nucleotidase: NT5E.
* Deoxycytidine <=> dCMP. ATP + Deoxycytidine <=> ADP + dCMP (R01666, EC 2.7.1.74). Catalysed by deoxycitidine/deoxyadenosine/deoxyguanosine kinase: DCK.
* Butanoic acid <=> Butanoyl-CoA. ATP + Butanoic acid + CoA <=> AMP + Diphosphate + Butanoyl-CoA (R01176, EC 6.2.1.2). Catalysed by medium-chain acyl-CoA ligase / lipoate-activating enzyme: 121152028.
* Pyridoxal <=> 4-Pyridoxate. Pyridoxal + Oxygen + H2O <=> 4-Pyridoxate + Hydrogen peroxide (R01709, EC 1.2.3.1). Catalysed by aldehyde oxidase: AOX1, 121150773, 121150949.
* Pyridoxal <=> Pyridoxamine. Pyridoxamine + H2O + Oxygen <=> Pyridoxal + Ammonia + Hydrogen peroxide (R01710, EC 1.4.3.5). Catalysed by pyridoxamine 5'-phosphate oxidase: PNPO.
* Pyridoxal <=> Pyridoxine. Pyridoxine + Oxygen <=> Pyridoxal + Hydrogen peroxide (R01711, EC 1.4.3.5). Catalysed by pyridoxamine 5'-phosphate oxidase: PNPO.
* (R)-S-Lactoylglutathione <=> (R)-Lactate. (R)-S-Lactoylglutathione + H2O <=> Glutathione + (R)-Lactate (R01736, EC 3.1.2.6). Catalysed by hydroxyacylglutathione hydrolase: 121167907.
* D-Sorbitol <=> alpha-D-Glucose. D-Sorbitol + NADP+ <=> alpha-D-Glucose + NADPH + H+ (R01787, EC 1.1.1.21). Catalysed by aldehyde reductase: 121161192.
* Sedoheptulose <=> Sedoheptulose 7-phosphate. ATP + Sedoheptulose <=> ADP + Sedoheptulose 7-phosphate (R01844, EC 2.7.1.14). Catalysed by sedoheptulokinase: SHPK (121169896).
* D-Glucosamine <=> D-Glucosamine 6-phosphate. ATP + D-Glucosamine <=> ADP + D-Glucosamine 6-phosphate (R01961, EC 2.7.1.1). Catalysed by hexokinase: HK3, HK1, HKDC1, HK2.
* Histamine <=> Imidazole-4-acetaldehyde. Histamine + Oxygen + H2O <=> Imidazole-4-acetaldehyde + Ammonia + Hydrogen peroxide (R02150, EC 1.4.3.22). Catalysed by diamine oxidase: AOC1.
* Imidazole-4-acetaldehyde <=> Imidazole-4-acetate. Imidazole-4-acetaldehyde + NAD+ + H2O <=> Imidazole-4-acetate + NADH + H+ (R04065, EC 1.2.1.3). Catalysed by aldehyde dehydrogenase (NAD+): ALDH1B1, ALDH16A1, ALDH2, ALDH3A2; aldehyde dehydrogenase family 9 member A1: ALDH9A1; aldehyde dehydrogenase family 7 member A1: ALDH7A1, 121167526.
* Histamine <=> N-Methylhistamine. S-Adenosyl-L-methionine + Histamine <=> S-Adenosyl-L-homocysteine + N-Methylhistamine (R02155, EC 2.1.1.8). Catalysed by histamine N-methyltransferase: HNMT (121150577).
* N-Methylhistamine <=> Methylimidazole acetaldehyde. N-Methylhistamine + H2O + Oxygen <=> Methylimidazole acetaldehyde + Ammonia + Hydrogen peroxide (R04674, EC 1.4.3.22). Catalysed by diamine oxidase: AOC1.
* Methylimidazole acetaldehyde <=> Methylimidazoleacetic acid. Methylimidazole acetaldehyde + NAD+ + H2O <=> Methylimidazoleacetic acid + NADH + H+ (R04996, EC 1.2.1.5). Catalysed by aldehyde dehydrogenase (NAD(P)+): 121150082, ALDH3B1.
* 5alpha-Pregnane-3,20-dione <=> Progesterone. 5alpha-Pregnane-3,20-dione + NADP+ <=> Progesterone + NADPH + H+ (R02208, EC 1.3.1.22). Catalysed by 3-oxo-5-alpha-steroid 4-dehydrogenase 1: SRD5A1; 3-oxo-5-alpha-steroid 4-dehydrogenase 2: SRD5A2; 3-oxo-5-alpha-steroid 4-dehydrogenase 3 / polyprenol reductase: SRD5A3.
* Prostaglandin H2 <=> Prostaglandin G2. Prostaglandin H2 + Acceptor + H2O <=> Prostaglandin G2 + Reduced acceptor (R00073, EC 1.14.99.1). Catalysed by prostaglandin-endoperoxide synthase 1: PTGS1 (121145098); prostaglandin-endoperoxide synthase 2: PTGS2 (121159914).
* Prostaglandin G2 <=> Arachidonate. Arachidonate + 2 Oxygen <=> Prostaglandin G2 (R01590, EC 1.14.99.1). Catalysed by prostaglandin-endoperoxide synthase 1: PTGS1; prostaglandin-endoperoxide synthase 2: PTGS2.

The pathway described above: Metabolic pathways - Ochotona curzoniae (black-lipped pika)
KEGG pathway ocz01100
